Threonine and Lysine Metabolism in an organism or community that the file does not name
Subsystem of ModelinRefCondition_sqdg181_9_c (bgoli/cbmpy-dev), a genome-scale metabolic model of an organism or community that the file does not name. It holds 10 reactions.
The model file names no subsystems; reactions are grouped by the subsystem or pathway that their identifiers have in BiGG, VMH, KEGG or MetaCyc, so a group may be only a fragment of its pathway.

- ATP + L-Homoserine -> ADP + H+ + O-Phospho-L-homoserine in the cytosol. homoserine kinase (EC 2.7.1.39), no gene assigned.
- H2O + O-Phospho-L-homoserine -> Phosphate + L-Threonine in the cytosol. threonine synthase (EC 4.2.3.1), no gene assigned.
- H2O + N-Succinyl-LL-2,6-diaminoheptanedioate -> LL-2,6-Diaminoheptanedioate + Succinate in the cytosol. succinyl-diaminopimelate desuccinylase (EC 3.5.1.18), no gene assigned.
- LL-2,6-Diaminoheptanedioate <-> meso-2,6-Diaminoheptanedioate in the cytosol. diaminopimelate epimerase (EC 5.1.1.7), no gene assigned.
- H+ + meso-2,6-Diaminoheptanedioate -> CO2 + L-Lysine in the cytosol. diaminopimelate decarboxylase (EC 4.1.1.20), no gene assigned.
- H+ + L-Lysine -> CO2 + 1,5-Diaminopentane in the cytosol. lysine decarboxylase (EC 4.1.1.18), no gene assigned.
- 2-Oxoglutarate + N-Succinyl-LL-2,6-diaminoheptanedioate <-> L-Glutamate + N-Succinyl-2-L-amino-6-oxoheptanedioate in the cytosol. succinyldiaminopimelate transaminase (EC 2.6.1.17), no gene assigned.
- Pyruvate + L-Aspartate 4-semialdehyde -> H+ + 2 H2O + 2,3-Dihydrodipicolinate in the cytosol. dihydrodipicolinate synthase, no gene assigned.
- H+ + NADPH + 2,3-Dihydrodipicolinate -> NADP+ + 2,3,4,5-Tetrahydrodipicolinate in the cytosol. dihydrodipicolinate reductase (NADPH) (EC 1.3.1.26), no gene assigned.
- H2O + 2,3,4,5-Tetrahydrodipicolinate + Succinyl-CoA -> CoA + N-Succinyl-2-L-amino-6-oxoheptanedioate in the cytosol. tetrahydrodipicolinate succinylase (EC 2.3.1.117), no gene assigned.